# Biosynthesis of secondary metabolites - Mixta calida (part 1 of 3)
KEGG pathway pcd01110
Organism: Mixta calida (Prokaryotes > Bacteria > Enterobacteria > Mixta)
The steps and any description are KEGG's general ones. This genome's genes are matched to them by orthology.
Class: Pathway map

[Heme biosynthesis, plants and bacteria, glutamate => heme (module M00121, complete in this genome)]
1) L-Glutamate <=> L-Glutamyl-tRNA(Glu). tRNA(Glu) + L-Glutamate + ATP <=> L-Glutamyl-tRNA(Glu) + Diphosphate + AMP (R05578, EC 6.1.1.17). Catalysed by glutamyl-tRNA synthetase: C2E16_15025.
2) L-Glutamyl-tRNA(Glu) <=> (S)-4-Amino-5-oxopentanoate. L-Glutamyl-tRNA(Glu) + NADPH + H+ <=> (S)-4-Amino-5-oxopentanoate + tRNA(Glu) + NADP+ (R04109, EC 1.2.1.70). Catalysed by glutamyl-tRNA reductase: C2E16_09460.
3) (S)-4-Amino-5-oxopentanoate <=> 5-Aminolevulinate. 5-Aminolevulinate <=> (S)-4-Amino-5-oxopentanoate (R02272, EC 5.4.3.8). Catalysed by glutamate-1-semialdehyde 2,1-aminomutase: hemL (C2E16_04605).
4) 5-Aminolevulinate <=> Porphobilinogen. 2 5-Aminolevulinate <=> Porphobilinogen + 2 H2O (R00036, EC 4.2.1.24). Catalysed by porphobilinogen synthase: C2E16_01460.
5) Porphobilinogen <=> Hydroxymethylbilane. 4 Porphobilinogen + H2O <=> Hydroxymethylbilane + 4 Ammonia (R00084, EC 2.5.1.61). Catalysed by hydroxymethylbilane synthase: C2E16_19695.
6) Hydroxymethylbilane <=> Uroporphyrinogen III. Hydroxymethylbilane <=> Uroporphyrinogen III + H2O (R03165, EC 4.2.1.75). Catalysed by uroporphyrinogen-III synthase: C2E16_19700.
7) Uroporphyrinogen III <=> Coproporphyrinogen III. Uroporphyrinogen III <=> Coproporphyrinogen III + 4 CO2 (R03197, EC 4.1.1.37). Catalysed by uroporphyrinogen decarboxylase: C2E16_19310.
8) Coproporphyrinogen III <=> Protoporphyrinogen IX. Coproporphyrinogen III + Oxygen <=> Protoporphyrinogen IX + 2 CO2 + 2 H2O (R03220, EC 1.3.3.3). Catalysed by coproporphyrinogen III oxidase: C2E16_15200. Alternatively: Coproporphyrinogen III + 2 S-Adenosyl-L-methionine <=> Protoporphyrinogen IX + 2 CO2 + 2 L-Methionine + 2 5'-Deoxyadenosine (R06895, EC 1.3.98.3). Catalysed by oxygen-independent coproporphyrinogen III oxidase: hemN (C2E16_20435).
9) Protoporphyrinogen IX <=> Protoporphyrin. Protoporphyrinogen IX + 3 Quinone <=> Protoporphyrin + 3 Hydroquinone (R09489, EC 1.3.5.3). Catalysed by menaquinone-dependent protoporphyrinogen oxidase: C2E16_19460.
10) Protoporphyrin <=> Heme. Protoporphyrin + Fe2+ <=> Heme + 2 H+ (R00310, EC 4.98.1.1). Catalysed by protoporphyrin/coproporphyrin ferrochelatase: C2E16_05910.

[Valine/isoleucine biosynthesis, pyruvate => valine / 2-oxobutanoate => isoleucine (module M00019, complete in this genome)]
1) Pyruvate <=> (S)-2-Acetolactate. (S)-2-Acetolactate + CO2 <=> 2 Pyruvate (R00226, EC 2.2.1.6). Catalysed by acetolactate synthase I/II/III large subunit: C2E16_00090, C2E16_04185, C2E16_17270, C2E16_19855; acetolactate synthase I/III small subunit: C2E16_04190; acetolactate synthase II small subunit: C2E16_19850.
2) (S)-2-Acetolactate <=> 3-Hydroxy-3-methyl-2-oxobutanoic acid (R05071, EC 1.1.1.86). Catalysed by ketol-acid reductoisomerase: C2E16_19825.
3) 3-Hydroxy-3-methyl-2-oxobutanoic acid <=> (R)-2,3-Dihydroxy-3-methylbutanoate. (R)-2,3-Dihydroxy-3-methylbutanoate + NADP+ <=> 3-Hydroxy-3-methyl-2-oxobutanoic acid + NADPH + H+ (R04440, EC 1.1.1.86). Catalysed by ketol-acid reductoisomerase: C2E16_19825.
* Alternative to steps 2-3: (S)-2-Acetolactate => (R)-2,3-Dihydroxy-3-methylbutanoate. (R)-2,3-Dihydroxy-3-methylbutanoate + NADP+ <=> (S)-2-Acetolactate + NADPH + H+ (R04439, EC 1.1.1.86). Catalysed by ketol-acid reductoisomerase: C2E16_19825.
4) (R)-2,3-Dihydroxy-3-methylbutanoate <=> 3-Methyl-2-oxobutanoic acid. (R)-2,3-Dihydroxy-3-methylbutanoate <=> 3-Methyl-2-oxobutanoic acid + H2O (R04441, EC 4.2.1.9). Catalysed by dihydroxy-acid dehydratase: C2E16_19840.
5) 3-Methyl-2-oxobutanoic acid <=> L-Valine. L-Valine + 2-Oxoglutarate <=> 3-Methyl-2-oxobutanoic acid + L-Glutamate (R01214, EC 2.6.1.42). Catalysed by branched-chain amino acid aminotransferase: C2E16_19845.
6) New starting compound: 2-Oxobutanoate <=> (S)-2-Aceto-2-hydroxybutanoate. Pyruvate + 2-Oxobutanoate <=> (S)-2-Aceto-2-hydroxybutanoate + CO2 (R08648, EC 2.2.1.6). Catalysed by acetolactate synthase I/II/III large subunit: C2E16_00090, C2E16_04185, C2E16_17270, C2E16_19855; acetolactate synthase I/III small subunit: C2E16_04190; acetolactate synthase II small subunit: C2E16_19850.
7) (S)-2-Aceto-2-hydroxybutanoate <=> (R)-3-Hydroxy-3-methyl-2-oxopentanoate (R05069, EC 1.1.1.86). Catalysed by ketol-acid reductoisomerase: C2E16_19825.
8) (R)-3-Hydroxy-3-methyl-2-oxopentanoate <=> (R)-2,3-Dihydroxy-3-methylpentanoate. (R)-2,3-Dihydroxy-3-methylpentanoate + NADP+ <=> (R)-3-Hydroxy-3-methyl-2-oxopentanoate + NADPH + H+ (R05068, EC 1.1.1.86). Catalysed by ketol-acid reductoisomerase: C2E16_19825.
9) (R)-2,3-Dihydroxy-3-methylpentanoate <=> (S)-3-Methyl-2-oxopentanoic acid. (R)-2,3-Dihydroxy-3-methylpentanoate <=> (S)-3-Methyl-2-oxopentanoic acid + H2O (R05070, EC 4.2.1.9). Catalysed by dihydroxy-acid dehydratase: C2E16_19840.
10) (S)-3-Methyl-2-oxopentanoic acid <=> L-Isoleucine. L-Isoleucine + 2-Oxoglutarate <=> (S)-3-Methyl-2-oxopentanoic acid + L-Glutamate (R02199, EC 2.6.1.42). Catalysed by branched-chain amino acid aminotransferase: C2E16_19845.

[Histidine biosynthesis, PRPP => histidine (module M00026, complete in this genome)]
1) 5-Phospho-alpha-D-ribose 1-diphosphate <=> 1-(5-Phospho-D-ribosyl)-ATP. 1-(5-Phospho-D-ribosyl)-ATP + Diphosphate <=> ATP + 5-Phospho-alpha-D-ribose 1-diphosphate (R01071, EC 2.4.2.17). Catalysed by ATP phosphoribosyltransferase: C2E16_13580.
2) 1-(5-Phospho-D-ribosyl)-ATP <=> Phosphoribosyl-AMP. 1-(5-Phospho-D-ribosyl)-ATP + H2O <=> Phosphoribosyl-AMP + Diphosphate (R04035, EC 3.6.1.31). Catalysed by phosphoribosyl-AMP cyclohydrolase / phosphoribosyl-ATP pyrophosphohydrolase: C2E16_13615.
3) Phosphoribosyl-AMP <=> 5-(5-Phospho-D-ribosylaminoformimino)-1-(5-phosphoribosyl)-imidazole-4-carboxamide. Phosphoribosyl-AMP + H2O <=> 5-(5-Phospho-D-ribosylaminoformimino)-1-(5-phosphoribosyl)-imidazole-4-carboxamide (R04037, EC 3.5.4.19). Catalysed by phosphoribosyl-AMP cyclohydrolase / phosphoribosyl-ATP pyrophosphohydrolase: C2E16_13615.
4) 5-(5-Phospho-D-ribosylaminoformimino)-1-(5-phosphoribosyl)-imidazole-4-carboxamide <=> N-(5'-Phospho-D-1'-ribulosylformimino)-5-amino-1-(5''-phospho-D-ribosyl)-4-imidazolecarboxamide (R04640, EC 5.3.1.16). Catalysed by phosphoribosylformimino-5-aminoimidazole carboxamide ribotide isomerase: hisA (C2E16_13605).
5) N-(5'-Phospho-D-1'-ribulosylformimino)-5-amino-1-(5''-phospho-D-ribosyl)-4-imidazolecarboxamide <=> D-erythro-1-(Imidazol-4-yl)glycerol 3-phosphate. N-(5'-Phospho-D-1'-ribulosylformimino)-5-amino-1-(5''-phospho-D-ribosyl)-4-imidazolecarboxamide + L-Glutamine <=> D-erythro-1-(Imidazol-4-yl)glycerol 3-phosphate + 1-(5'-Phosphoribosyl)-5-amino-4-imidazolecarboxamide + L-Glutamate (R04558, EC 4.3.2.10). Catalysed by imidazole glycerol-phosphate synthase subunit HisF: hisF (C2E16_13610); imidazole glycerol-phosphate synthase subunit HisH: hisH (C2E16_13600).
6) D-erythro-1-(Imidazol-4-yl)glycerol 3-phosphate <=> 3-(Imidazol-4-yl)-2-oxopropyl phosphate. D-erythro-1-(Imidazol-4-yl)glycerol 3-phosphate <=> 3-(Imidazol-4-yl)-2-oxopropyl phosphate + H2O (R03457, EC 4.2.1.19). Catalysed by imidazoleglycerol-phosphate dehydratase / histidinol-phosphatase: C2E16_13595.
7) 3-(Imidazol-4-yl)-2-oxopropyl phosphate <=> L-Histidinol phosphate. L-Histidinol phosphate + 2-Oxoglutarate <=> 3-(Imidazol-4-yl)-2-oxopropyl phosphate + L-Glutamate (R03243, EC 2.6.1.9). Catalysed by histidinol-phosphate aminotransferase: C2E16_13590.
8) L-Histidinol phosphate <=> L-Histidinol. L-Histidinol phosphate + H2O <=> L-Histidinol + Orthophosphate (R03013, EC 3.1.3.15). Catalysed by imidazoleglycerol-phosphate dehydratase / histidinol-phosphatase: C2E16_13595.
9) L-Histidinol <=> L-Histidinal. L-Histidinol + NAD+ <=> L-Histidinal + NADH + H+ (R03012, EC 1.1.1.23). Catalysed by histidinol dehydrogenase: hisD (C2E16_13585).
10) L-Histidinal <=> L-Histidine. L-Histidinal + H2O + NAD+ <=> L-Histidine + NADH + H+ (R01163, EC 1.1.1.23). Catalysed by histidinol dehydrogenase: hisD.

[Riboflavin biosynthesis, plants and bacteria, GTP => riboflavin/FMN/FAD (module M00125, complete in this genome)]
1) GTP <=> 2,5-Diamino-6-(5-phospho-D-ribosylamino)pyrimidin-4(3H)-one. GTP + 4 H2O <=> Formate + 2,5-Diamino-6-(5-phospho-D-ribosylamino)pyrimidin-4(3H)-one + 2 Orthophosphate (R00425, EC 3.5.4.25). Catalysed by GTP cyclohydrolase II: ribA (C2E16_11110).
2) 2,5-Diamino-6-(5-phospho-D-ribosylamino)pyrimidin-4(3H)-one <=> 5-Amino-6-(5'-phosphoribosylamino)uracil. 2,5-Diamino-6-(5-phospho-D-ribosylamino)pyrimidin-4(3H)-one + H2O <=> 5-Amino-6-(5'-phosphoribosylamino)uracil + Ammonia (R03459, EC 3.5.4.26). Catalysed by diaminohydroxyphosphoribosylaminopyrimidine deaminase / 5-amino-6-(5-phosphoribosylamino)uracil reductase: C2E16_05615.
3) 5-Amino-6-(5'-phosphoribosylamino)uracil <=> 5-Amino-6-(5'-phospho-D-ribitylamino)uracil. 5-Amino-6-(5'-phospho-D-ribitylamino)uracil + NADP+ <=> 5-Amino-6-(5'-phosphoribosylamino)uracil + NADPH + H+ (R03458, EC 1.1.1.193). Catalysed by diaminohydroxyphosphoribosylaminopyrimidine deaminase / 5-amino-6-(5-phosphoribosylamino)uracil reductase: C2E16_05615.
4) 5-Amino-6-(5'-phospho-D-ribitylamino)uracil <=> 5-Amino-6-(1-D-ribitylamino)uracil. 5-Amino-6-(5'-phospho-D-ribitylamino)uracil + H2O <=> 5-Amino-6-(1-D-ribitylamino)uracil + Orthophosphate (R07280, EC 3.1.3.104). Catalysed by FMN hydrolase / 5-amino-6-(5-phospho-D-ribitylamino)uracil phosphatase: C2E16_06165; FMN hydrolase / 5-amino-6-(5-phospho-D-ribitylamino)uracil phosphatase: C2E16_19645.
5) New starting compound: D-Ribulose 5-phosphate <=> L-3,4-Dihydroxybutan-2-one 4-phosphate. D-Ribulose 5-phosphate <=> L-3,4-Dihydroxybutan-2-one 4-phosphate + Formate (R07281, EC 4.1.99.12). Catalysed by 3,4-dihydroxy 2-butanone 4-phosphate synthase: ribB (C2E16_17815).
6) 5-Amino-6-(1-D-ribitylamino)uracil + L-3,4-Dihydroxybutan-2-one 4-phosphate <=> 6,7-Dimethyl-8-(D-ribityl)lumazine. 5-Amino-6-(1-D-ribitylamino)uracil + L-3,4-Dihydroxybutan-2-one 4-phosphate <=> 6,7-Dimethyl-8-(D-ribityl)lumazine + 2 H2O + Orthophosphate (R04457, EC 2.5.1.78). Catalysed by 6,7-dimethyl-8-ribityllumazine synthase: C2E16_05620.
7) 6,7-Dimethyl-8-(D-ribityl)lumazine <=> Riboflavin. 2 6,7-Dimethyl-8-(D-ribityl)lumazine <=> Riboflavin + 5-Amino-6-(1-D-ribitylamino)uracil (R00066, EC 2.5.1.9). Catalysed by riboflavin synthase: C2E16_09930.
8) Riboflavin <=> FMN. ATP + Riboflavin <=> ADP + FMN (R00549, EC 2.7.1.26). Catalysed by riboflavin kinase / FMN adenylyltransferase: C2E16_04000.
9) FMN <=> FAD. ATP + FMN <=> Diphosphate + FAD (R00161, EC 2.7.7.2). Catalysed by riboflavin kinase / FMN adenylyltransferase: C2E16_04000.

[Ubiquinone biosynthesis, prokaryotes, chorismate (+ polyprenyl-PP) => ubiquinol (module M00117, complete in this genome)]
1) Chorismate <=> 4-Hydroxybenzoate. 4-Hydroxybenzoate + Pyruvate <=> Chorismate (R01302, EC 4.1.3.40). Catalysed by chorismate lyase: C2E16_19175.
2) 4-Hydroxybenzoate + all-trans-Polyprenyl diphosphate <=> 4-Hydroxy-3-polyprenylbenzoate. all-trans-Polyprenyl diphosphate + 4-Hydroxybenzoate <=> 4-Hydroxy-3-polyprenylbenzoate + Diphosphate (R05000, EC 2.5.1.39). Catalysed by 4-hydroxybenzoate polyprenyltransferase: ubiA (C2E16_19170).
3) 4-Hydroxy-3-polyprenylbenzoate <=> 2-Polyprenylphenol. 2-Polyprenylphenol + CO2 <=> 4-Hydroxy-3-polyprenylbenzoate (R04985, EC 4.1.1.98). Catalysed by 4-hydroxy-3-polyprenylbenzoate decarboxylase: C2E16_19495; flavin prenyltransferase: C2E16_10445, C2E16_14645.
4) 2-Polyprenylphenol <=> 2-Polyprenyl-6-hydroxyphenol. 2-Polyprenylphenol + NADPH + H+ + Oxygen <=> 2-Polyprenyl-6-hydroxyphenol + NADP+ + H2O (R08768, EC 1.14.13.240). Catalysed by 2-polyprenylphenol 6-hydroxylase: C2E16_17175.
5) 2-Polyprenyl-6-hydroxyphenol <=> 2-Polyprenyl-6-methoxyphenol. 2-Polyprenyl-6-hydroxyphenol + S-Adenosyl-L-methionine <=> 2-Polyprenyl-6-methoxyphenol + S-Adenosyl-L-homocysteine (R08769, EC 2.1.1.222). Catalysed by 2-polyprenyl-6-hydroxyphenyl methylase / 3-demethylubiquinone-9 3-methyltransferase: C2E16_14325.
6) 2-Polyprenyl-6-methoxyphenol <=> 2-Methoxy-6-all-trans-polyprenyl-1,4-benzoquinol. 2-Polyprenyl-6-methoxyphenol + Oxygen <=> 2-Methoxy-6-all-trans-polyprenyl-1,4-benzoquinol + H2O (R12658, EC 1.14.13.-). Catalysed by 2-octaprenyl-6-methoxyphenol hydroxylase: C2E16_17180.
7) 2-Methoxy-6-all-trans-polyprenyl-1,4-benzoquinol <=> 5-Methoxy-2-methyl-3-(all-trans-polyprenyl)benzene-1,4-diol. S-Adenosyl-L-methionine + 2-Methoxy-6-all-trans-polyprenyl-1,4-benzoquinol <=> S-Adenosyl-L-homocysteine + 5-Methoxy-2-methyl-3-(all-trans-polyprenyl)benzene-1,4-diol (R09737, EC 2.1.1.201). Catalysed by demethylmenaquinone methyltransferase / 2-methoxy-6-polyprenyl-1,4-benzoquinol methylase: C2E16_19535.
8) 5-Methoxy-2-methyl-3-(all-trans-polyprenyl)benzene-1,4-diol <=> 3-Demethylubiquinol. 5-Methoxy-2-methyl-3-(all-trans-polyprenyl)benzene-1,4-diol + Reduced acceptor + Oxygen <=> 3-Demethylubiquinol + Acceptor + H2O (R12067, EC 1.14.99.60). Catalysed by 3-demethoxyubiquinol 3-hydroxylase: ubiF (C2E16_06335).
9) 3-Demethylubiquinol <=> Ubiquinol. S-Adenosyl-L-methionine + 3-Demethylubiquinol <=> S-Adenosyl-L-homocysteine + Ubiquinol (R12657, EC 2.1.1.64). Catalysed by 2-polyprenyl-6-hydroxyphenyl methylase / 3-demethylubiquinone-9 3-methyltransferase: C2E16_14325.

[C5 isoprenoid biosynthesis, non-mevalonate pathway (module M00096, complete in this genome)]
1) D-Glyceraldehyde 3-phosphate + Pyruvate <=> 1-Deoxy-D-xylulose 5-phosphate. Pyruvate + D-Glyceraldehyde 3-phosphate <=> 1-Deoxy-D-xylulose 5-phosphate + CO2 (R05636, EC 2.2.1.7). Catalysed by 1-deoxy-D-xylulose-5-phosphate synthase: C2E16_05650.
2) 1-Deoxy-D-xylulose 5-phosphate <=> 2-C-Methyl-D-erythritol 4-phosphate. 2-C-Methyl-D-erythritol 4-phosphate + NADP+ <=> 1-Deoxy-D-xylulose 5-phosphate + NADPH + H+ (R05688, EC 1.1.1.267). Catalysed by 1-deoxy-D-xylulose-5-phosphate reductoisomerase: C2E16_04685.
3) 2-C-Methyl-D-erythritol 4-phosphate <=> 4-(Cytidine 5'-diphospho)-2-C-methyl-D-erythritol. 2-C-Methyl-D-erythritol 4-phosphate + CTP <=> 4-(Cytidine 5'-diphospho)-2-C-methyl-D-erythritol + Diphosphate (R05633, EC 2.7.7.60). Catalysed by 2-C-methyl-D-erythritol 4-phosphate cytidylyltransferase: C2E16_16625.
4) 4-(Cytidine 5'-diphospho)-2-C-methyl-D-erythritol <=> 2-Phospho-4-(cytidine 5'-diphospho)-2-C-methyl-D-erythritol. 4-(Cytidine 5'-diphospho)-2-C-methyl-D-erythritol + ATP <=> 2-Phospho-4-(cytidine 5'-diphospho)-2-C-methyl-D-erythritol + ADP (R05634, EC 2.7.1.148). Catalysed by 4-diphosphocytidyl-2-C-methyl-D-erythritol kinase: C2E16_09450.
5) 2-Phospho-4-(cytidine 5'-diphospho)-2-C-methyl-D-erythritol <=> 2-C-Methyl-D-erythritol 2,4-cyclodiphosphate. 2-Phospho-4-(cytidine 5'-diphospho)-2-C-methyl-D-erythritol <=> 2-C-Methyl-D-erythritol 2,4-cyclodiphosphate + CMP (R05637, EC 4.6.1.12). Catalysed by 2-C-methyl-D-erythritol 2,4-cyclodiphosphate synthase: C2E16_16620.
6) 2-C-Methyl-D-erythritol 2,4-cyclodiphosphate <=> 1-Hydroxy-2-methyl-2-butenyl 4-diphosphate. 2-C-Methyl-D-erythritol 2,4-cyclodiphosphate + 2 Reduced ferredoxin <=> 1-Hydroxy-2-methyl-2-butenyl 4-diphosphate + H2O + 2 Oxidized ferredoxin (R08689, EC 1.17.7.1). Catalysed by (E)-4-hydroxy-3-methylbut-2-enyl-diphosphate synthase: C2E16_15615. Alternatively: 1-Hydroxy-2-methyl-2-butenyl 4-diphosphate + H2O + Oxidized flavodoxin <=> 2-C-Methyl-D-erythritol 2,4-cyclodiphosphate + Reduced flavodoxin (R10859, EC 1.17.7.3). Catalysed by (E)-4-hydroxy-3-methylbut-2-enyl-diphosphate synthase: C2E16_15615.
7) 1-Hydroxy-2-methyl-2-butenyl 4-diphosphate <=> Isopentenyl diphosphate. 1-Hydroxy-2-methyl-2-butenyl 4-diphosphate + 2 Reduced ferredoxin + 2 H+ <=> Isopentenyl diphosphate + 2 Oxidized ferredoxin + H2O (R05884, EC 1.17.7.4). Catalysed by 4-hydroxy-3-methylbut-2-en-1-yl diphosphate reductase: C2E16_04020.
8) Isopentenyl diphosphate <=> Dimethylallyl diphosphate (R01123, EC 5.3.3.2). Catalysed by isopentenyl-diphosphate Delta-isomerase: C2E16_03180, C2E16_07060.

[Siroheme biosynthesis, glutamyl-tRNA => siroheme (module M00846, complete in this genome)]
1) L-Glutamyl-tRNA(Glu) <=> (S)-4-Amino-5-oxopentanoate. Reaction R04109 (C2E16_09460), as in step 2 of module M00121.
2) (S)-4-Amino-5-oxopentanoate <=> 5-Aminolevulinate. Reaction R02272 (hemL), as in step 3 of module M00121.
3) 5-Aminolevulinate <=> Porphobilinogen. Reaction R00036 (C2E16_01460), as in step 4 of module M00121.
4) Porphobilinogen <=> Hydroxymethylbilane. Reaction R00084 (C2E16_19695), as in step 5 of module M00121.
5) Hydroxymethylbilane <=> Uroporphyrinogen III. Reaction R03165 (C2E16_19700), as in step 6 of module M00121.
6) Uroporphyrinogen III <=> Precorrin 2. 2 S-Adenosyl-L-methionine + Uroporphyrinogen III <=> 2 S-Adenosyl-L-homocysteine + Precorrin 2 (R03194, EC 2.1.1.107). Catalysed by uroporphyrin-III C-methyltransferase / precorrin-2 dehydrogenase / sirohydrochlorin ferrochelatase: cobA (C2E16_01925), cobA (C2E16_16655); uroporphyrin-III C-methyltransferase: C2E16_19705.
7) Precorrin 2 <=> Sirohydrochlorin. Precorrin 2 + NAD+ <=> Sirohydrochlorin + NADH + H+ (R03947, EC 1.3.1.76). Catalysed by uroporphyrin-III C-methyltransferase / precorrin-2 dehydrogenase / sirohydrochlorin ferrochelatase: cobA.
8) Sirohydrochlorin <=> Siroheme. Siroheme + 2 H+ <=> Fe2+ + Sirohydrochlorin (R02864, EC 4.99.1.4). Catalysed by uroporphyrin-III C-methyltransferase / precorrin-2 dehydrogenase / sirohydrochlorin ferrochelatase: cobA.

[Ubiquinone biosynthesis, O2-independent, prokaryotes, chorismate (+ polyprenyl-PP) => ubiquinol (module M00989, complete in this genome)]
1) Chorismate <=> 4-Hydroxybenzoate. Reaction R01302 (C2E16_19175), as in step 1 of module M00117.
2) 4-Hydroxybenzoate + all-trans-Polyprenyl diphosphate <=> 4-Hydroxy-3-polyprenylbenzoate. Reaction R05000 (ubiA), as in step 2 of module M00117.
3) 4-Hydroxy-3-polyprenylbenzoate <=> 2-Polyprenylphenol. Reaction R04985 (C2E16_19495, C2E16_10445, C2E16_14645), as in step 3 of module M00117.
4) 2-Polyprenylphenol <=> 2-Polyprenyl-6-hydroxyphenol. 2-Polyprenylphenol + Prephenate + Acceptor <=> 2-Polyprenyl-6-hydroxyphenol + Phenylpyruvate + CO2 + Reduced acceptor (R13439, EC 1.97.1.15). Catalysed by 2-(all-trans-polyprenyl)phenol 6-hydroxylase (prephenate) UbiU: C2E16_02850; 2-(all-trans-polyprenyl)phenol 6-hydroxylase (prephenate) UbiV: C2E16_02845.
5) 2-Polyprenyl-6-hydroxyphenol <=> 2-Polyprenyl-6-methoxyphenol. Reaction R08769 (C2E16_14325), as in step 5 of module M00117.
6) 2-Polyprenyl-6-methoxyphenol <=> 2-Methoxy-6-all-trans-polyprenyl-1,4-benzoquinol. 2-Polyprenyl-6-methoxyphenol + Prephenate + Acceptor <=> 2-Methoxy-6-all-trans-polyprenyl-1,4-benzoquinol + Phenylpyruvate + CO2 + Reduced acceptor (R13440, EC 1.97.1.15). Catalysed by 2-(all-trans-polyprenyl)phenol 6-hydroxylase (prephenate) UbiU: C2E16_02850; 2-(all-trans-polyprenyl)phenol 6-hydroxylase (prephenate) UbiV: C2E16_02845.
7) 2-Methoxy-6-all-trans-polyprenyl-1,4-benzoquinol <=> 5-Methoxy-2-methyl-3-(all-trans-polyprenyl)benzene-1,4-diol. Reaction R09737 (C2E16_19535), as in step 7 of module M00117.
8) 5-Methoxy-2-methyl-3-(all-trans-polyprenyl)benzene-1,4-diol <=> 3-Demethylubiquinol. 5-Methoxy-2-methyl-3-(all-trans-polyprenyl)benzene-1,4-diol + Prephenate + Acceptor <=> 3-Demethylubiquinol + Phenylpyruvate + CO2 + Reduced acceptor (R13441, EC 1.97.1.15). Catalysed by 2-(all-trans-polyprenyl)phenol 6-hydroxylase (prephenate) UbiU: C2E16_02850; 2-(all-trans-polyprenyl)phenol 6-hydroxylase (prephenate) UbiV: C2E16_02845.
9) 3-Demethylubiquinol <=> Ubiquinol. Reaction R12657 (C2E16_14325), as in step 9 of module M00117.

[Shikimate pathway, phosphoenolpyruvate + erythrose-4P => chorismate (module M00022, complete in this genome)]
1) Phosphoenolpyruvate + D-Erythrose 4-phosphate <=> 2-Dehydro-3-deoxy-D-arabino-heptonate 7-phosphate. Phosphoenolpyruvate + D-Erythrose 4-phosphate + H2O <=> 2-Dehydro-3-deoxy-D-arabino-heptonate 7-phosphate + Orthophosphate (R01826, EC 2.5.1.54). Catalysed by 3-deoxy-7-phosphoheptulonate synthase: C2E16_06685, C2E16_09825, C2E16_16430.
2) 2-Dehydro-3-deoxy-D-arabino-heptonate 7-phosphate <=> 3-Dehydroquinate. 2-Dehydro-3-deoxy-D-arabino-heptonate 7-phosphate <=> 3-Dehydroquinate + Orthophosphate (R03083, EC 4.2.3.4). Catalysed by 3-dehydroquinate synthase: C2E16_01895.
3) 3-Dehydroquinate <=> 3-Dehydroshikimate. 3-Dehydroquinate <=> 3-Dehydroshikimate + H2O (R03084, EC 4.2.1.10). Catalysed by 3-dehydroquinate dehydratase I: aroD (C2E16_12055); 3-dehydroquinate dehydratase II: aroQ (C2E16_02435).
4) 3-Dehydroshikimate <=> Shikimate. Shikimate + NADP+ <=> 3-Dehydroshikimate + NADPH + H+ (R02413, EC 1.1.1.25). Catalysed by shikimate dehydrogenase: C2E16_02325.
5) Shikimate <=> Shikimate 3-phosphate. ATP + Shikimate <=> ADP + Shikimate 3-phosphate (R02412, EC 2.7.1.71). Catalysed by shikimate kinase: C2E16_01890, C2E16_05490.
6) Shikimate 3-phosphate <=> 5-O-(1-Carboxyvinyl)-3-phosphoshikimate. Phosphoenolpyruvate + Shikimate 3-phosphate <=> Orthophosphate + 5-O-(1-Carboxyvinyl)-3-phosphoshikimate (R03460, EC 2.5.1.19). Catalysed by 3-phosphoshikimate 1-carboxyvinyltransferase: aroA (C2E16_07535).
7) 5-O-(1-Carboxyvinyl)-3-phosphoshikimate <=> Chorismate. 5-O-(1-Carboxyvinyl)-3-phosphoshikimate <=> Chorismate + Orthophosphate (R01714, EC 4.2.3.5). Catalysed by chorismate synthase: C2E16_14780.

[Tryptophan biosynthesis, chorismate => tryptophan (module M00023, complete in this genome)]
1) Chorismate <=> Anthranilate. Chorismate + Ammonia <=> Anthranilate + Pyruvate + H2O (R00985, EC 4.1.3.27). Catalysed by anthranilate synthase component I: C2E16_11170; anthranilate synthase component II: C2E16_11175. Alternatively: Chorismate + L-Glutamine <=> Anthranilate + Pyruvate + L-Glutamate (R00986, EC 4.1.3.27). Catalysed by anthranilate synthase component I: C2E16_11170; anthranilate synthase component II: C2E16_11175.
2) Anthranilate <=> N-(5-Phospho-D-ribosyl)anthranilate. N-(5-Phospho-D-ribosyl)anthranilate + Diphosphate <=> Anthranilate + 5-Phospho-alpha-D-ribose 1-diphosphate (R01073, EC 2.4.2.18). Catalysed by anthranilate phosphoribosyltransferase: trpD (C2E16_11180).
3) N-(5-Phospho-D-ribosyl)anthranilate <=> 1-(2-Carboxyphenylamino)-1-deoxy-D-ribulose 5-phosphate (R03509, EC 5.3.1.24). Catalysed by indole-3-glycerol phosphate synthase / phosphoribosylanthranilate isomerase: C2E16_11185.
4) 1-(2-Carboxyphenylamino)-1-deoxy-D-ribulose 5-phosphate <=> Indoleglycerol phosphate. 1-(2-Carboxyphenylamino)-1-deoxy-D-ribulose 5-phosphate <=> Indoleglycerol phosphate + CO2 + H2O (R03508, EC 4.1.1.48). Catalysed by indole-3-glycerol phosphate synthase / phosphoribosylanthranilate isomerase: C2E16_11185.
5) Indoleglycerol phosphate <=> L-Tryptophan. L-Serine + Indoleglycerol phosphate <=> L-Tryptophan + D-Glyceraldehyde 3-phosphate + H2O (R02722, EC 4.2.1.20). Catalysed by tryptophan synthase alpha chain: C2E16_11195; tryptophan synthase beta chain: trpB (C2E16_11190).

[Threonine biosynthesis, aspartate => homoserine => threonine (module M00018, complete in this genome)]
1) L-Aspartate <=> 4-Phospho-L-aspartate. ATP + L-Aspartate <=> ADP + 4-Phospho-L-aspartate (R00480, EC 2.7.2.4). Catalysed by aspartate kinase: C2E16_19225; bifunctional aspartokinase / homoserine dehydrogenase 1: C2E16_03925; bifunctional aspartokinase / homoserine dehydrogenase 2: metL (C2E16_20000).
2) 4-Phospho-L-aspartate <=> L-Aspartate 4-semialdehyde. L-Aspartate 4-semialdehyde + Orthophosphate + NADP+ <=> 4-Phospho-L-aspartate + NADPH + H+ (R02291, EC 1.2.1.11). Catalysed by aspartate-semialdehyde dehydrogenase: asd (C2E16_01710).
3) L-Aspartate 4-semialdehyde <=> L-Homoserine. L-Homoserine + NAD+ <=> L-Aspartate 4-semialdehyde + NADH + H+ (R01773, EC 1.1.1.3). Catalysed by bifunctional aspartokinase / homoserine dehydrogenase 1: C2E16_03925; bifunctional aspartokinase / homoserine dehydrogenase 2: metL. Alternatively: L-Homoserine + NADP+ <=> L-Aspartate 4-semialdehyde + NADPH + H+ (R01775, EC 1.1.1.3). Catalysed by bifunctional aspartokinase / homoserine dehydrogenase 1: C2E16_03925; bifunctional aspartokinase / homoserine dehydrogenase 2: metL.
4) L-Homoserine <=> O-Phospho-L-homoserine. ATP + L-Homoserine <=> ADP + O-Phospho-L-homoserine (R01771, EC 2.7.1.39). Catalysed by homoserine kinase: C2E16_03930.
5) O-Phospho-L-homoserine <=> L-Threonine. O-Phospho-L-homoserine + H2O <=> L-Threonine + Orthophosphate (R01466, EC 4.2.3.1). Catalysed by threonine synthase: C2E16_03935.

[Trehalose biosynthesis, D-glucose-1P => trehalose (module M00565, complete in this genome)]
1) D-Glucose 1-phosphate <=> ADP-glucose. ATP + D-Glucose 1-phosphate <=> Diphosphate + ADP-glucose (R00948, EC 2.7.7.27). Catalysed by glucose-1-phosphate adenylyltransferase: glgC (C2E16_01725).
2) ADP-glucose <=> Amylose. ADP-glucose + Amylose <=> ADP + Amylose (R02421, EC 2.4.1.21). Catalysed by starch synthase: C2E16_01730.
3) Amylose <=> Starch (R02110, EC 2.4.1.18). Catalysed by 1,4-alpha-glucan branching enzyme: C2E16_01715.
4) Starch <=> Maltodextrin. Starch + n H2O <=> (n+1) Maltodextrin (R11261, EC 3.2.1.68). Catalysed by isoamylase: glgX (C2E16_05130).
5) Maltodextrin <=> 1-alpha-D-[(1->4)-alpha-D-Glucosyl](n-1)-alpha-D-glucopyranoside (R01824, EC 5.4.99.15). Catalysed by (1->4)-alpha-D-glucan 1-alpha-D-glucosylmutase: treY (C2E16_05135).
6) 1-alpha-D-[(1->4)-alpha-D-Glucosyl](n-1)-alpha-D-glucopyranoside <=> alpha,alpha-Trehalose. 1-alpha-D-[(1->4)-alpha-D-Glucosyl](n-1)-alpha-D-glucopyranoside + H2O <=> alpha,alpha-Trehalose + Maltodextrin (R11256, EC 3.2.1.141). Catalysed by maltooligosyltrehalose trehalohydrolase: treZ (C2E16_05140).

[Pantothenate biosynthesis, valine/L-aspartate => pantothenate (module M00119, complete in this genome)]
1) L-Valine <=> 3-Methyl-2-oxobutanoic acid. Reaction R01214 (C2E16_19845), as in step 5 of module M00019.
2) 3-Methyl-2-oxobutanoic acid <=> 2-Dehydropantoate. 5,10-Methylenetetrahydrofolate + 3-Methyl-2-oxobutanoic acid + H2O <=> Tetrahydrofolate + 2-Dehydropantoate (R01226, EC 2.1.2.11). Catalysed by 3-methyl-2-oxobutanoate hydroxymethyltransferase: panB (C2E16_04535).
3) 2-Dehydropantoate <=> (R)-Pantoate. (R)-Pantoate + NADP+ <=> 2-Dehydropantoate + NADPH + H+ (R02472, EC 1.1.1.169). Catalysed by 2-dehydropantoate 2-reductase: C2E16_05675.
4) New starting compound: L-Aspartate <=> beta-Alanine. L-Aspartate <=> beta-Alanine + CO2 (R00489, EC 4.1.1.11). Catalysed by aspartate 1-decarboxylase: panD (C2E16_04525).
5) (R)-Pantoate + beta-Alanine <=> Pantothenate. ATP + (R)-Pantoate + beta-Alanine <=> AMP + Diphosphate + Pantothenate (R02473, EC 6.3.2.1). Catalysed by pantoate--beta-alanine ligase: C2E16_04530.

[Leucine biosynthesis, 2-oxoisovalerate => 2-oxoisocaproate (module M00432, complete in this genome)]
1) 3-Methyl-2-oxobutanoic acid + Acetyl-CoA <=> alpha-Isopropylmalate. alpha-Isopropylmalate + CoA <=> Acetyl-CoA + 3-Methyl-2-oxobutanoic acid + H2O (R01213, EC 2.3.3.13). Catalysed by 2-isopropylmalate synthase: C2E16_04180.
2) alpha-Isopropylmalate <=> (2R,3S)-3-Isopropylmalate. alpha-Isopropylmalate <=> 2-Isopropylmaleate + H2O (R03968, EC 4.2.1.33). Catalysed by 3-isopropylmalate/(R)-2-methylmalate dehydratase large subunit: leuC (C2E16_04170); 3-isopropylmalate/(R)-2-methylmalate dehydratase small subunit: leuD (C2E16_04165). Then: (2R,3S)-3-Isopropylmalate <=> 2-Isopropylmaleate + H2O (R04001, EC 4.2.1.33). Catalysed by 3-isopropylmalate/(R)-2-methylmalate dehydratase large subunit: leuC; 3-isopropylmalate/(R)-2-methylmalate dehydratase small subunit: leuD.
3) (2R,3S)-3-Isopropylmalate => 4-Methyl-2-oxopentanoate. (2R,3S)-3-Isopropylmalate + NAD+ <=> (2S)-2-Isopropyl-3-oxosuccinate + NADH + H+ (R04426, EC 1.1.1.85). Catalysed by 3-isopropylmalate dehydrogenase: leuB (C2E16_04175). Then: 4-Methyl-2-oxopentanoate + CO2 <=> (2S)-2-Isopropyl-3-oxosuccinate (R01652). Non-enzymatic.

[dTDP-L-Rha biosynthesis, Glc-1P => dTDP-L-Rha (module M00793, complete in this genome)]
1) D-Glucose 1-phosphate <=> dTDP-glucose. dTTP + D-Glucose 1-phosphate <=> Diphosphate + dTDP-glucose (R02328, EC 2.7.7.24). Catalysed by glucose-1-phosphate thymidylyltransferase: rfbA (C2E16_12855), rfbA (C2E16_19765).
2) dTDP-glucose <=> dTDP-4-oxo-6-deoxy-D-glucose. dTDP-glucose <=> dTDP-4-oxo-6-deoxy-D-glucose + H2O (R06513, EC 4.2.1.46). Catalysed by dTDP-glucose 4,6-dehydratase: rfbB (C2E16_19770).
3) dTDP-4-oxo-6-deoxy-D-glucose <=> dTDP-4-dehydro-beta-L-rhamnose (R06514, EC 5.1.3.13). Catalysed by dTDP-4-dehydrorhamnose 3,5-epimerase: rfbC (C2E16_12860).
4) dTDP-4-dehydro-beta-L-rhamnose <=> dTDP-L-rhamnose. dTDP-L-rhamnose + NADP+ <=> dTDP-4-dehydro-beta-L-rhamnose + NADPH + H+ (R02777, EC 1.1.1.133). Catalysed by dTDP-4-dehydrorhamnose reductase: rfbD (C2E16_12865).

[Zeaxanthin biosynthesis, lycopene => beta-carotene => zeaxanthin (module M01045, complete in this genome)]
1) Lycopene <=> gamma-Carotene (R05341, EC 5.5.1.19). Catalysed by lycopene beta-cyclase: crtY (C2E16_03190).
2) gamma-Carotene <=> beta-Carotene (R03824, EC 5.5.1.19). Catalysed by lycopene beta-cyclase: crtY.
3) beta-Carotene <=> beta-Cryptoxanthin. beta-Carotene + 2 Reduced ferredoxin + H+ + Oxygen <=> beta-Cryptoxanthin + 2 Oxidized ferredoxin + H2O (R07558, EC 1.14.15.24). Catalysed by beta-carotene 3-hydroxylase: C2E16_03205.
